One subsystem of Model Exported from COBRA Toolbox (emilpaulitz/PCM), a genome-scale metabolic model of an organism or community that the file does not name: 7 reactions and 16 genes.

1. AICAR transformylase, EC 2.1.2.3
   10-Formyltetrahydrofolate + 5-amino-1-(5-phospho-D-ribosyl)imidazole-4-carboxamide => 5,6,7,8-Tetrahydrofolate + 5-Formamidoimidazole-4-carboxamide ribotide  (chloroplast)
   Genes: LOC121992681 or LOC121996641

2. PRAM_GAR lygase, EC 6.3.4.13
   Adenosine 5-triphosphate + Glycine + 5-phospho-beta-D-ribosylaminium => Adenosine 5-diphosphate + Orthophosphate + H+, proton + 5-phosphoribosylglycineamide  (chloroplast)
   Genes: LOC121989520 or LOC121998452

3. MTHF_nfgar formyltransferase, EC 2.1.2.2
   10-Formyltetrahydrofolate + 5-phosphoribosylglycineamide => H+, proton + 5,6,7,8-Tetrahydrofolate + 5-phosphoribosyl-formylglycinamide  (chloroplast)
   Genes: LOC121970835 or LOC121976775

4. FGAM_L-glutamate amido-ligase, EC 6.3.5.3
   H2O, water + Adenosine 5-triphosphate + Glutamine + 5-phosphoribosyl-formylglycinamide => Adenosine 5-diphosphate + Orthophosphate + Glutamate + H+, proton + 5-phosphoribosyl-N-formyl glycineamidine  (chloroplast)

5. 2-Formamido-5-phospo-ribosyl acetamide cyclo-ligase, EC 6.3.3.1
   Adenosine 5-triphosphate + 5-phosphoribosyl-N-formyl glycineamidine => Adenosine 5-diphosphate + Orthophosphate + H+, proton + 5-Aminoimidazole ribonucleotide  (chloroplast)
   Genes: LOC122027581 or LOC122029735 or LOC122032776 or LOC122033967 or lcl_NC_056004.1_prot_XP_042442501.1_1376 or lcl_NC_056005.1_prot_XP_042444785.1_1313

6. PIMCAR carboxy-lyase, EC 4.1.1.21
   CO2, carbon dioxide + 5-Aminoimidazole ribonucleotide => H+, proton + 5-amino-1-(5-phosphonato-D-ribosyl)imidazolium-4-carboxylate  (chloroplast)
   Genes: LOC122040602 or LOC122045131

7. SAICAR synthetase, EC 6.3.2.6
   Adenosine 5-triphosphate + Aspartate + 5-amino-1-(5-phosphonato-D-ribosyl)imidazolium-4-carboxylate => Adenosine 5-diphosphate + Orthophosphate + 2 H+, proton + (2S)-2-[5-amino-1-(5-O-phosphonato-beta-D-ribosyl)imidazole-4-carboxamido]succinate  (chloroplast)
   Genes: LOC122031853 or LOC122034400

Genes: LOC121992681, LOC121996641, LOC122027581, LOC122029735, LOC122032776, LOC122033967, lcl_NC_056004.1_prot_XP_042442501.1_1376, lcl_NC_056005.1_prot_XP_042444785.1_1313, LOC121970835, LOC121976775, LOC122040602, LOC122045131, LOC121989520, LOC121998452, LOC122031853, LOC122034400

Subsystem: IMP synthesis